Ether lipid metabolism - Helicobacter pylori 52
KEGG pathway hpz00565
Organism: Helicobacter pylori 52 (Prokaryotes > Bacteria > Campylobacterota > Helicobacter)
Derived from the reference map by orthology, which does not show that the pathway is active here.
Class: Metabolism > Lipid metabolism

Reactions:
* O-1-Alk-1-enyl-2-acyl-sn-glycero-3-phosphoethanolamine => 1-(1-Alkenyl)-sn-glycero-3-phosphoethanolamine. O-1-Alk-1-enyl-2-acyl-sn-glycero-3-phosphoethanolamine + H2O <=> 1-(1-Alkenyl)-sn-glycero-3-phosphoethanolamine + Carboxylate (R07379, EC 3.1.1.4). Catalysed by phospholipase A1/A2: HPKB_0838.
* 1-Radyl-2-acyl-sn-glycero-3-phosphocholine => 1-Organyl-2-lyso-sn-glycero-3-phosphocholine. 1-Radyl-2-acyl-sn-glycero-3-phosphocholine + H2O <=> 1-Organyl-2-lyso-sn-glycero-3-phosphocholine + Carboxylate (R07387, EC 3.1.1.4). Catalysed by phospholipase A1/A2: HPKB_0838.
